Cardiolipin Biosynthesis CL(12:0/a-17:0/18:2(9Z,11Z)/18:2(9Z,11Z)) (SMP0619281)

Organism: Rattus norvegicus
Category: Metabolite Pathway / Metabolic
Propagated by homology from SMP0192406

Description
Cardiolipin (CL) is an important component of the inner mitochondrial membrane where it constitutes about 20% of the total lipid composition. It is essential for the optimal function of numerous enzymes that are involved in mitochondrial energy metabolism (Wikipedia). Cardiolipin biosynthesis occurs mainly in the mitochondria, but there also exists an alternative synthesis route for CDP-diacylglycerol that takes place in the endoplasmic reticulum. This second route may supplement this pathway. All membrane-localized enzymes are coloured dark green in the image. First, dihydroxyacetone phosphate (or glycerone phosphate) from glycolysis is used by the cytosolic enzyme glycerol-3-phosphate dehydrogenase [NAD(+)] to synthesize sn-glycerol 3-phosphate. Second, the mitochondrial outer membrane enzyme glycerol-3-phosphate acyltransferase esterifies an acyl-group to the sn-1 position of sn-glycerol 3-phosphate to form 1-acyl-sn-glycerol 3-phosphate (lysophosphatidic acid or LPA). Third, the enzyme 1-acyl-sn-glycerol-3-phosphate acyltransferase converts LPA into phosphatidic acid (PA or 1,2-diacyl-sn-glycerol 3-phosphate) by esterifying an acyl-group to the sn-2 position of the glycerol backbone. PA is then transferred to the inner mitochondrial membrane to continue cardiolipin synthesis. Fourth, magnesium-dependent phosphatidate cytidylyltransferase catalyzes the conversion of PA into CDP-diacylglycerol. Fifth, CDP-diacylglycerol--glycerol-3-phosphate 3-phosphatidyltransferase synthesizes phosphatidylglycerophosphate (PGP). Sixth, phosphatidylglycerophosphatase and protein-tyrosine phosphatase dephosphorylates PGP to form phosphatidylglycerol (PG). Last, cardiolipin synthase catalyzes the synthesis of cardiolipin by transferring a phosphatidyl group from a second CDP-diacylglycerol to PG. It requires a divalent metal cation cofactor.

References
PMID 15057822, PMID 22673903, PMID 15489334, PMID 15632090